One subsystem of AGORA2 Escherichia coli KTE126, a genome-scale metabolic model of Escherichia coli KTE126, version 2.01: 3 reactions and 1 gene.

1. 3-fluorocyclohexadiene-cis,cis-1,2-diol-1-carboxylate:NAD+oxidoreductase (decarboxylating)
   3-Fluorocyclohexadiene-cis,cis-1,2-diol-1-carboxylate + NAD+ -> 3-Fluorocatechol + CO2 + NADH  (cytosol)
   Genes: WP_000347657.1

2. 4-fluorocyclohexadiene-cis,cis-1,2-diol-1-carboxylate:NAD+oxidoreductase (decarboxylating)
   4-Fluorocyclohexadiene-cis,cis-1,2-diol-1-carboxylate + NAD+ <-> 4-Fluorocatechol + CO2 + NADH  (cytosol)
   Genes: WP_000347657.1

3. 5-Fluorocyclohexadiene-cis,cis-1,2-diol-1-carboxylate:NAD+oxidoreductase (decarboxylating)
   5-Fluorocyclohexadiene-cis,cis-1,2-diol-1-carboxylate + NAD+ <-> 4-Fluorocatechol + CO2 + NADH  (cytosol)
   Genes: WP_000347657.1

Subsystem: Fluorobenzoate degradation